Histidine metabolism in an organism or community that the file does not name
Subsystem of JB_bin_30_pep (JianfengLiu1/Biohydrogen_GEMs_iMeta), a genome-scale metabolic model of an organism or community that the file does not name. It holds 10 reactions and 9 genes.
The model file names no subsystems; reactions are grouped by the subsystem or pathway that their identifiers have in BiGG, VMH, KEGG or MetaCyc, so a group may be only a fragment of its pathway.

1. Phosphoribosylpyrophosphate synthetase, EC 2.7.6.1
   ATP + Alpha-D-Ribose 5-phosphate ⇌ AMP + H+ + 5-Phospho-alpha-D-ribose 1-diphosphate  (cytosol)
   MetaNetX MNXR103215

2. ATP phosphoribosyltransferase, EC 2.4.2.17
   ATP + 5-Phospho-alpha-D-ribose 1-diphosphate → Diphosphate + 1-(5-Phosphoribosyl)-ATP  (cytosol)
   Genes: JB_bin_30_GM000407
   Rhea 18473, 18474; KEGG R01071; MetaNetX MNXR96132

3. Phosphoribosyl-ATP pyrophosphatase, EC 3.6.1.31
   H2O + 1-(5-Phosphoribosyl)-ATP → H+ + Diphosphate + 1-(5-Phosphoribosyl)-AMP  (cytosol)
   Genes: JB_bin_30_GM000006 or JB_bin_30_GM001683
   Rhea 22828, 22829; KEGG R04035; MetaNetX MNXR103155

4. Phosphoribosyl-AMP cyclohydrolase, EC 3.5.4.19
   H2O + 1-(5-Phosphoribosyl)-AMP → 1-(5-Phosphoribosyl)-5-[(5-phosphoribosylamino)methylideneamino]imidazole-4-carboxamide  (cytosol)
   Genes: JB_bin_30_GM000006
   Rhea 20049, 20050; KEGG R04037; MetaNetX MNXR103154

5. 1-(5-phosphoribosyl)-5-[(5-phosphoribosylamino)methylideneamino)imidazole-4-carboxamide isomerase, EC 5.3.1.16
   1-(5-Phosphoribosyl)-5-[(5-phosphoribosylamino)methylideneamino]imidazole-4-carboxamide ⇌ 5-[(5-phospho-1-deoxyribulos-1-ylamino)methylideneamino]-1-(5-phosphoribosyl)imidazole-4-carboxamide  (cytosol)
   Rhea 15469, 15470; KEGG R04640; MetaNetX MNXR103169

6. Imidazole-glycerol-3-phosphate synthase, EC 2.4.2.-, 4.1.3.-
   L-Glutamine + 5-[(5-phospho-1-deoxyribulos-1-ylamino)methylideneamino]-1-(5-phosphoribosyl)imidazole-4-carboxamide → 5-Amino-1-(5-Phospho-D-ribosyl)imidazole-4-carboxamide + D-erythro-1-(Imidazol-4-yl)glycerol 3-phosphate + L-Glutamate + H+  (cytosol)
   Genes: JB_bin_30_GM000007 or JB_bin_30_GM000864
   Rhea 24793, 24794; KEGG R04558; MetaNetX MNXR100811

7. Imidazoleglycerol-phosphate dehydratase, EC 4.2.1.19
   D-erythro-1-(Imidazol-4-yl)glycerol 3-phosphate → H2O + 3-(Imidazol-4-yl)-2-oxopropyl phosphate  (cytosol)
   Genes: JB_bin_30_GM000404
   Rhea 11040, 11041; KEGG R03457; MetaNetX MNXR100813

8. Histidinol-phosphate transaminase, EC 2.6.1.9
   L-Glutamate + 3-(Imidazol-4-yl)-2-oxopropyl phosphate → 2-Oxoglutarate + L-Histidinol phosphate  (cytosol)
   Genes: JB_bin_30_GM000405
   Rhea 23744, 23745; KEGG R03243; MetaNetX MNXR95852

9. Histidinol-phosphatase, EC 3.1.3.15
   H2O + L-Histidinol phosphate → L-Histidinol + Phosphate  (cytosol)
   Genes: JB_bin_30_GM000404 or JB_bin_30_GM001703
   Rhea 14465, 14466; KEGG R03013; MetaNetX MNXR100642

10. Histidinol dehydrogenase, EC 1.1.1.23
   H2O + L-Histidinol + 2 NAD+ → 3 H+ + L-Histidine + 2 NADH  (cytosol)
   Genes: JB_bin_30_GM000406
   Rhea 20641, 20642; KEGG R01158; MetaNetX MNXR100587